One subsystem of AGORA2 Enterococcus faecalis ERV31, a genome-scale metabolic model of Enterococcus faecalis ERV31, version 2.01: 25 reactions and 13 genes.

1. Chorismate pyruvate lyase, EC 4.1.3.40
   chorismate → 4-hydroxybenzoate + Pyruvate  (cytosol)

2. Hydroxybenzoate octaprenyltransferase, EC 2.5.1.39
   4-hydroxybenzoate + all-trans-Octaprenyl diphosphate → 3-Octaprenyl-4-hydroxybenzoate + Diphosphate  (cytosol)

3. Octaprenyl-hydroxybenzoate decarboxylase, EC 4.1.1.-
   3-Octaprenyl-4-hydroxybenzoate + H+ → 2-Octaprenylphenol + CO2  (cytosol)
   Genes: WP_002355939.1

4. 2-Octaprenylphenol hydroxylase (anaerobic)
   2-Octaprenylphenol + 2 ATP + 3 H2O + NAD+ → 2-Octaprenyl-6-hydroxyphenol + 2 ADP + 3 H+ + NADH + 2 phosphate  (cytosol)

5. 2-octaprenyl-6-hydroxyphenol methylase, EC 2.1.1.222, 2.1.1.64
   2-Octaprenyl-6-hydroxyphenol + S-Adenosyl-L-methionine → 2-Octaprenyl-6-methoxyphenol + S-Adenosyl-L-homocysteine + H+  (cytosol)

6. 2-octaprenyl-6-methoxyphenol hydroxylase (anaerobic), EC 1.14.13.-
   2-Octaprenyl-6-methoxyphenol + 2 ATP + 3 H2O + NAD+ → 2-Octaprenyl-6-methoxy-1,4-benzoquinol + 2 ADP + 3 H+ + NADH + 2 phosphate  (cytosol)

7. 2-Octaprenyl-6-methoxy-benzoquinol methylase, EC 2.1.1.201
   2-Octaprenyl-6-methoxy-1,4-benzoquinol + S-Adenosyl-L-methionine → 2-Octaprenyl-3-methyl-6-methoxy- 1,4-benzoquinol + S-Adenosyl-L-homocysteine + H+  (cytosol)

8. 2-Octaprenyl-3-methyl-6-methoxy-1,4-benzoquinol hydroxylase (anaerobic), EC 1.14.13.-
   2-Octaprenyl-3-methyl-6-methoxy- 1,4-benzoquinol + 2 ATP + 3 H2O + NAD+ → 2-Octaprenyl-3-methyl-5-hydroxy-6-methoxy-1,4-benzoquinol + 2 ADP + 3 H+ + NADH + 2 phosphate  (cytosol)

9. 3-Dimethylubiquinonol 3-methyltransferase, EC 2.1.1.64
   2-Octaprenyl-3-methyl-5-hydroxy-6-methoxy-1,4-benzoquinol + S-Adenosyl-L-methionine → S-Adenosyl-L-homocysteine + H+ + Ubiquinol-8  (cytosol)

10. S-adenosylmethione,2-demthylmenaquinone methyltransferase (menaquinone 7)
   S-Adenosyl-L-homocysteine + Menaquinol 7 + NADP+ → 2-Demethylmenaquinone 7 + S-Adenosyl-L-methionine + NADPH  (cytosol)

11. 1,4-dihydroxy-2-naphthoate polyprenyltransferase, EC 2.5.1.74
   2-Demethylmenaquinone 7 + CO2 + NADH + Diphosphate → 1,4-Dihydroxy-2-naphthoate + all-trans-Heptaprenyl diphosphate + NAD+  (cytosol)

12. 1,4-dihydroxy-2-naphthoate octaprenyltransferase (EC 2.5.1.74)
   1,4-Dihydroxy-2-naphthoate + Phytyl diphosphate ⇌ CO2 + Demethylphylloquinone + H+ + Diphosphate  (cytosol)
   Genes: WP_002360016.1

13. 1,4-dihydroxy-2-naphthoate octaprenyltransferase
   1,4-Dihydroxy-2-naphthoate + all-trans-Octaprenyl diphosphate → 2-Demethylmenaquinone 8 + CO2 + H+ + Diphosphate  (cytosol)
   Genes: 1134789.3.1554.peg or 1134789.3.1903.peg

14. S-adenosylmethione:2-demthylmenaquinone methyltransferase (menaquinone 8)
   2-Demethylmenaquinone 8 + S-Adenosyl-L-methionine ⇌ S-Adenosyl-L-homocysteine + H+ + Menaquinone 8  (cytosol)

15. 1,4-dihydroxy-2-naphthoate octaprenyltransferase, EC 2.5.1.74
   1,4-Dihydroxy-2-naphthoate + H+ + all-trans-Octaprenyl diphosphate → 2-Demethylmenaquinol 8 + CO2 + Diphosphate  (cytosol)
   Genes: WP_002360016.1

16. S-adenosylmethione:2-demthylmenaquinole methyltransferase (menaquinone 8), EC 2.1.1.163
   2-Demethylmenaquinol 8 + S-Adenosyl-L-methionine → S-Adenosyl-L-homocysteine + H+ + Menaquinol 8  (cytosol)

17. 2 succinyl 6 hydroxy 2 4 cyclohexadiene 1 carboxylate synthase, EC 4.2.99.20, 2.2.1.9
   2-Oxoglutarate + H+ + Isochorismate ⇌ 2-Succinyl-6-hydroxy-2,4-cyclohexadiene-1-carboxylate + CO2 + Pyruvate  (cytosol)

18. O-succinylbenzoate-CoA synthase, EC 4.2.1.-
   2-Succinyl-6-hydroxy-2,4-cyclohexadiene-1-carboxylate → H2O + o-Succinylbenzoate  (cytosol)
   Genes: 1134789.3.257.peg or 1134789.3.2462.peg

19. o-succinylbenzoate-CoA ligase, EC 6.2.1.26
   ATP + CoA + o-Succinylbenzoate → AMP + Diphosphate + O-Succinylbenzoyl-CoA  (cytosol)
   Genes: 1134789.3.2458.peg

20. 1,4-dihydroxy-2-naphthoyl-CoA synthase
   H+ + O-Succinylbenzoyl-CoA → 1,4-Dihydroxy-2-naphthoyl-CoA + H2O  (cytosol)
   Genes: HMPREF1332_RS12620

21. 1,4-dihydroxy-2-naphthoyl-CoA hydrolase
   1,4-Dihydroxy-2-naphthoyl-CoA + H2O → CoA + 1,4-Dihydroxy-2-naphthoate + H+  (cytosol)
   Genes: 1134789.3.2456.peg

22. naphthoate synthase, EC 4.1.3.36
   O-Succinylbenzoyl-CoA → CoA + 1,4-Dihydroxy-2-naphthoate  (cytosol)
   Genes: 1134789.3.2457.peg

23. isochorismate synthase, EC 5.4.99.6
   chorismate ⇌ Isochorismate  (cytosol)
   Genes: 1134789.3.2459.peg

24. 2-succinyl-5-enolpyruvyl-6-hydroxy-3-cyclohexene-1-carboxylic-acid synthase, EC 2.2.1.9
   2-Oxoglutarate + H+ + Isochorismate → 2-Succinyl-5-enolpyruvyl-6-hydroxy-3-cyclohexene-1-carboxylate + CO2  (cytosol)
   Genes: 1134789.3.2460.peg

25. 2-succinyl-6-hydroxy-2,4-cyclohexadiene-1-carboxylate synthase, EC 4.2.99.20
   2-Succinyl-5-enolpyruvyl-6-hydroxy-3-cyclohexene-1-carboxylate → 2-Succinyl-6-hydroxy-2,4-cyclohexadiene-1-carboxylate + Pyruvate  (cytosol)
   Genes: 1134789.3.2461.peg

Subsystem: Ubiquinone and other terpenoid-quinone biosynthesis